NT5004 (franciscozorrilla/melanie_screen_GEMs): Anaplerotic Reactions
Organism: an organism or community that the file does not name
4 reactions and 5 genes.
The model file names no subsystems; reactions are grouped by the subsystem or pathway that their identifiers have in BiGG, VMH, KEGG or MetaCyc, so a group may be only a fragment of its pathway.

1. Malic enzyme (NADP) (ME2), EC 1.1.1.40
   L-Malate + NADP+ => CO2 + NADPH + Pyruvate  (cytosol)
   Genes: NZ_CP040530_1_4706

2. Inorganic diphosphatase (PPA), EC 3.6.1.1
   H2O + Diphosphate => H+ + 2 Phosphate  (cytosol)
   Genes: NZ_CP040530_1_1900 or NZ_CP040530_1_2256 or NZ_CP040530_1_3246

3. Inorganic triphosphatase (PPA2), EC 3.6.1.25
   H2O + Inorganic triphosphate => H+ + Phosphate + Diphosphate  (cytosol)
   Genes: NZ_CP040530_1_1900 or NZ_CP040530_1_3246

4. Phosphoenolpyruvate carboxykinase (PPCK), EC 4.1.1.49
   ATP + Oxaloacetate => ADP + CO2 + Phosphoenolpyruvate  (cytosol)
   Genes: NZ_CP040530_1_653